One subsystem of AGORA2 Stenotrophomonas maltophilia R551 3, a genome-scale metabolic model of Stenotrophomonas maltophilia R551 3, version 2.01: 10 reactions and 46 genes.

1. 3, 4-Dihydroxyphenylethyleneglycol:NAD+ Oxidoreductase, EC 1.1.1.1
   3,4-Dihydroxymandelaldehyde + H+ + NADH <=> 3,4-Dihydroxyphenylethyleneglycol + NAD+  (cytosol)
   Genes: WP_006384682.1 or WP_012512155.1 or WP_012511322.1 or SMAL_RS17260 or WP_012510684.1 or WP_006375129.1 or SMAL_RS00140

2. Arogenate dehydrogenase (NAD+), EC 1.3.1.43
   L-Arogenate + NAD+ <=> CO2 + NADH + L-tyrosine  (cytosol)
   Genes: 391008.4.1633_23.peg

3. Tyrosine Transaminase, EC 2.6.1.1, 2.6.1.5, 2.6.1.57, 2.6.1.9
   2-Oxoglutarate + L-tyrosine <=> 3-(4-hydroxyphenyl)pyruvate + L-glutamate  (cytosol)
   Genes: 391008.4.1785_20.peg

4. 4-Hydroxyphenylpyruvate:Oxygen Oxidoreductase, EC 1.13.11.27
   3-(4-hydroxyphenyl)pyruvate + O2 => CO2 + homogentisate  (cytosol)
   Genes: (SMAL_RS18990 or WP_012512326.1) or (SMAL_RS18990 or WP_012512326.1)

5. Homogentisate:Oxygen 1, 2-Oxidoreductase (Decyclizing), EC 1.13.11.5
   homogentisate + O2 => 4-maleylacetoacetate + H+  (cytosol)
   Genes: WP_012512325.1 or SMAL_RS18985

6. 3-Maleylpyruvate cis-trans-isomerase
   Maleylpyruvate <=> 3-Fumarylpyruvate  (cytosol)
   Genes: WP_012510195.1 or WP_004145509.1 or WP_004151465.1

7. prephenate dehydrogenase, EC 1.3.1.12
   NAD+ + Prephenate => 3-(4-hydroxyphenyl)pyruvate + CO2 + NADH  (cytosol)
   Genes: 391008.4.1633_23.peg

8. PrephenateNADP+ oxidoreductase(decarboxylating), EC 1.3.1.13
   NADP+ + Prephenate => 3-(4-hydroxyphenyl)pyruvate + CO2 + NADPH  (cytosol)
   Genes: SMAL_RS08260 or WP_012510760.1

9. ATP:[protein]-L-tyrosine O-phosphotransferase (receptor-type)
   ATP + H+ + Protein tyrosine <=> Protein Tyrosine Phosphate + ADP  (cytosol)
   Genes: WP_012511851.1 or WP_012511458.1 or WP_012511850.1 or WP_012511858.1 or WP_012509918.1 or WP_006394396.1 or WP_012511220.1 or WP_006370406.1 or WP_012509714.1 or WP_012510466.1 or WP_012511259.1 or WP_012512286.1 or WP_041864452.1 or WP_012510439.1 or SMAL_RS09960 or WP_012510543.1 or SMAL_RS09775 or WP_004146019.1 or WP_004153018.1 or WP_012511360.1 or WP_012512181.1 or WP_041864462.1 or WP_012512057.1 or WP_012511228.1 or WP_012512119.1 or WP_012511363.1 or WP_012510430.1

10. Aldehyde Oxidase Tyrosine Metabolism, EC 1.2.3.1
   2,5-dihydroxybenzoate + Hydrogen peroxide + H+ <=> Gentisate aldehyde + H2O + O2  (cytosol)
   Genes: WP_012510271.1

Genes: WP_006384682.1, WP_012512155.1, WP_012511322.1, SMAL_RS17260, WP_012510684.1, WP_006375129.1, SMAL_RS00140, SMAL_RS18990, WP_012512326.1, WP_012512325.1, SMAL_RS18985, 391008.4.1633_23.peg, WP_012510195.1, WP_004145509.1, WP_004151465.1, SMAL_RS08260, WP_012510760.1, WP_012511851.1, WP_012511458.1, WP_012511850.1, WP_012511858.1, WP_012509918.1, WP_006394396.1, WP_012511220.1, WP_006370406.1, WP_012509714.1, WP_012510466.1, WP_012511259.1, WP_012512286.1, WP_041864452.1, WP_012510439.1, SMAL_RS09960, WP_012510543.1, SMAL_RS09775, WP_004146019.1, WP_004153018.1, WP_012511360.1, WP_012512181.1, WP_041864462.1, WP_012512057.1, WP_012511228.1, WP_012512119.1, WP_012511363.1, WP_012510430.1, 391008.4.1785_20.peg, WP_012510271.1

Subsystem: Tyrosine metabolism